Pathway: Cationic antimicrobial peptide (CAMP) resistance - Staphylococcus aureus subsp. aureus Z172 (MRSA/VISA)
KEGG pathway sauz01503
Organism: Staphylococcus aureus subsp. aureus Z172 (MRSA/VISA) (Prokaryotes > Bacteria > Bacilli > Staphylococcus)
Projected from a reference pathway through KEGG orthologs, so not all of it need apply to this organism.
Class: Human Diseases > Drug resistance: antimicrobial

Interactions and regulation (reference wiring, genes placed by orthology):
sak inhibits Defensin alpha-1.
Polymyxin B (INN) activates graS.
graS activates graR.
graR induces expression of dltA, dltB, dltC, dltD, mprF, vraF and vraG.
dltD binds dltB.
aur inhibits LL-37.
vraG binds vraF.
dltC binds D-Alanine.

Genes:
lytH (SAZ172_1644): LytH protein involved in methicillin resistance / N-acetylmuramoyl-L-alanine amidase domain protein [K01448; EC 3.5.1.28]
htrA1 (SAZ172_1741): Serine protease, DegP/HtrA, do-like protein [K04771; EC 3.4.21.107]
graS (SAZ172_0671): Two-component sensor histidine kinase GraS [K19077; EC 2.7.13.3]
graR (SAZ172_0670): Two-component response regulator GraR [K19078]
dltA (SAZ172_0873): D-alanine--poly(phosphoribitol) ligase subunit 1 [K03367; EC 6.1.1.13]
dltB (SAZ172_0874): D-alanyl transfer protein DltB [K03739]
dltC (SAZ172_0875): D-alanine--poly(phosphoribitol) ligase subunit 2 [K14188; EC 6.1.1.13]
dltD (SAZ172_0876): Poly(glycerophosphate chain) D-alanine transfer protein DltD [K03740]
mprF (SAZ172_1371): FmtC (MprF) protein involved in methicillin resistance / L-lysine modification of phosphatidylglycerol [K14205; EC 2.3.2.3]
vraF (SAZ172_0672): Bacitracin export ATP-binding protein VraF [K19079]
vraG (SAZ172_0673): Bacitracin export permease protein VraG [K19080]
sak (SAZ172_1956): Staphylokinase [K14198]
aur (SAZ172_2756): Zinc metalloproteinase precursor / aureolysin [K01401; EC 3.4.24.29]

Modules complete in this genome:
Cationic antimicrobial peptide (CAMP) resistance, dltABCD operon (M00725)
Cationic antimicrobial peptide (CAMP) resistance, lysyl-phosphatidylglycerol (L-PG) synthase MprF (M00726)
Cationic antimicrobial peptide (CAMP) resistance, VraFG transporter (M00730)
